382_genome (pavan-kumar-s/community_modelling): CMP phosphorylation
Organism: an organism or community that the file does not name
14 reactions and 3 genes.

1. ATP:2'-deoxy-5-hydroxymethylcytidine-5'-diphosphate phosphotransferase (rxn00107_c0), EC 2.7.4.6
   ATP + 2'-Deoxy-5-hydroxymethylcytidine-5'-diphosphate ⇌ ADP + 2'-Deoxy-5-hydroxymethylcytidine-5'-triphosphate  (cytosol)
   Genes: NODE_1_1162937_1162515
   KEGG R00139; MetaNetX MNXR106405

2. ATP:UDP phosphotransferase (rxn00117_c0), EC 2.7.4.6
   ATP + UDP ⇌ ADP + UTP  (cytosol)
   Genes: NODE_1_1162937_1162515
   KEGG R00156; MetaNetX MNXR101935

3. ATP:GDP phosphotransferase (rxn00237_c0), EC 2.7.4.6
   ATP + GDP ⇌ ADP + GTP  (cytosol)
   Genes: NODE_1_1162937_1162515
   KEGG R00330; MetaNetX MNXR96119

4. ATP:nucleoside-diphosphate phosphotransferase (rxn00238_c0), EC 2.7.4.6
   ATP + NDP ⇌ ADP + NTP  (cytosol)
   Genes: NODE_1_1162937_1162515
   KEGG R00331; MetaNetX MNXR106478

5. ATP:CMP phosphotransferase (rxn00364_c0), EC 2.7.4.22, 2.7.4.14, 2.7.4.5
   H+ + ATP + CMP → ADP + CDP  (cytosol)
   Genes: NODE_1_3481427_3482143 or NODE_2_51691_52971
   KEGG R00512; MetaNetX MNXR97047

6. ATP:CDP phosphotransferase (rxn00409_c0), EC 2.7.4.6
   ATP + CDP ⇌ ADP + CTP  (cytosol)
   Genes: NODE_1_1162937_1162515
   KEGG R00570; MetaNetX MNXR101936

7. ATP:IDP phosphotransferase (rxn00515_c0), EC 2.7.4.6
   ATP + IDP ⇌ ADP + ITP  (cytosol)
   Genes: NODE_1_1162937_1162515
   KEGG R00722; MetaNetX MNXR101941

8. ATP:dADP phosphotransferase (rxn00839_c0), EC 2.7.4.6
   ATP + dADP ⇌ ADP + dATP  (cytosol)
   Genes: NODE_1_1162937_1162515
   KEGG R01137; MetaNetX MNXR101940

9. ATP:dCMP phosphotransferase (rxn01219_c0), EC 2.7.4.22, 2.7.4.14, 2.7.4.5
   H+ + ATP + dCMP ⇌ ADP + dCDP  (cytosol)
   Genes: NODE_1_3481427_3482143 or NODE_2_51691_52971
   KEGG R01665; MetaNetX MNXR97053

10. ATP:dCDP phosphotransferase (rxn01673_c0), EC 2.7.4.6
   ATP + dCDP ⇌ ADP + dCTP  (cytosol)
   Genes: NODE_1_1162937_1162515
   KEGG R02326; MetaNetX MNXR101939

11. ATP:dGDP phosphotransferase (rxn01353_c0), EC 2.7.4.6
   ATP + dGDP ⇌ ADP + dGTP  (cytosol)
   Genes: NODE_1_1162937_1162515
   KEGG R01857; MetaNetX MNXR96118

12. ATP:dTDP phosphotransferase (rxn01512_c0), EC 2.7.4.6
   ATP + dTDP ⇌ ADP + TTP  (cytosol)
   Genes: NODE_1_1162937_1162515
   KEGG R02093; MetaNetX MNXR101937

13. ATP:dUDP phosphotransferase (rxn01678_c0), EC 2.7.4.6
   ATP + dUDP ⇌ ADP + dUTP  (cytosol)
   Genes: NODE_1_1162937_1162515
   KEGG R02331; MetaNetX MNXR101938

14. ATP:dIDP phosphotransferase (rxn02517_c0), EC 2.7.4.6
   ATP + dIDP ⇌ ADP + dITP  (cytosol)
   Genes: NODE_1_1162937_1162515
   KEGG R03530; MetaNetX MNXR101934

Genes: NODE_1_1162937_1162515, NODE_1_3481427_3482143, NODE_2_51691_52971